1382927.3 (emmamglass/Bacterial_Pathogens_GENRE_Database): Sulfur metabolism
Organism: Helicobacter pylori oki898
3 reactions and 2 genes.
The model file names no subsystems; reactions are grouped by the subsystem or pathway that their identifiers have in BiGG, VMH, KEGG or MetaCyc, so a group may be only a fragment of its pathway.
Gene identifiers with a prefix, such as baci:B1NLA3E_19170, appear to be sequence matches in KEGG and can belong to other species.

- Methyl sulfide + H2O + mql7 <=> DMSO + Menaquinol in the cytosol. dimethyl sulfide:menaquinone oxidoreductase (EC 1.8.5.3), encoded by baci:B1NLA3E_19170.
- 3-phosphoadenylylsulfate + H2O => Phosphate + APS in the cytosol. 3'-Phospho-5'-Adenylyl Sulfate 3'-Phosphohydrolase (EC 3.1.3.7), encoded by capn:CBG49_08815.
- 3 H2O + H2S + 6 Oxidizedferredoxin <=> 6 H+ + Sulfite + 6 Reducedferredoxin in the cytosol. Hydrogen-sulfide:ferredoxin oxidoreductase (EC 1.8.7.1), no gene assigned.

Genes: baci:B1NLA3E_19170, capn:CBG49_08815